SRR9219977.asm1 (Gibbons-Lab/2021_microbiome_course_data): Oxidative Phosphorylation
Organism: an organism or community that the file does not name
11 reactions and 15 genes.
The model file names no subsystems; reactions are grouped by the subsystem or pathway that their identifiers have in BiGG, VMH, KEGG or MetaCyc, so a group may be only a fragment of its pathway.

1. ATP synthase (four protons for one ATP) (periplasm) (ATPS4rpp), EC 3.6.3.14
   ADP [cytosol] + 4 H+ [periplasm] + Phosphate [cytosol] ⇌ ATP [cytosol] + H2O [cytosol] + 3 H+ [cytosol]
   Genes: k141_324_78 and k141_324_79 and k141_324_80

2. Calcium transport via ABC system (CA2abc), EC 3.6.3.8
   ATP [cytosol] + Calcium [extracellular space] + H2O [cytosol] → ADP [cytosol] + Calcium [cytosol] + H+ [cytosol] + Phosphate [cytosol]
   Genes: k141_178_3

3. NAD transhydrogenase (NADTRHD), EC 1.6.1.1, 1.6.1.2, 1.6.1.3
   Nicotinamide adenine dinucleotide + Nicotinamide adenine dinucleotide phosphate - reduced → Nicotinamide adenine dinucleotide - reduced + Nicotinamide adenine dinucleotide phosphate  (cytosol)
   Genes: k141_114_291 or (k141_114_291 and k141_114_293) or (k141_114_291 and k141_114_292 and k141_114_293)

4. Polyphosphate kinase (PPK)
   ATP + Phosphate → ADP + Diphosphate  (cytosol)
   Genes: k141_114_132 or k141_448_376

5. Polyphosphate kinase (PPK2)
   ATP + Diphosphate → ADP + Inorganic triphosphate  (cytosol)
   Genes: k141_114_132 or k141_448_376

6. Succinate dehyrdogenase (SUCD4)
   Flavin adenine dinucleotide reduced + Ubiquinone-8 → Flavin adenine dinucleotide oxidized + Ubiquinol-8  (cytosol)
   Genes: k141_114_149 and k141_114_150

7. Succinate dehydrogenase (irreversible) (SUCDi)
   Ubiquinone-8 + Succinate → Fumarate + Ubiquinol-8  (cytosol)
   Genes: k141_114_150 or (k141_114_149 and k141_114_150)

8. NAD(P) transhydrogenase (periplasm) (THD2pp), EC 1.6.1.1
   2 H+ [periplasm] + Nicotinamide adenine dinucleotide - reduced [cytosol] + Nicotinamide adenine dinucleotide phosphate [cytosol] → 2 H+ [cytosol] + Nicotinamide adenine dinucleotide [cytosol] + Nicotinamide adenine dinucleotide phosphate - reduced [cytosol]
   Genes: k141_114_291 and k141_114_293

9. Thioredoxin reductase (NADPH) (TRDR), EC 1.6.4.5, 1.8.1.9
   H+ + Nicotinamide adenine dinucleotide phosphate - reduced + Oxidized thioredoxin → Nicotinamide adenine dinucleotide phosphate + Reduced thioredoxin  (cytosol)
   Genes: k141_255_41 or k141_272_2 or k141_277_16 or (k141_255_41 and k141_277_16)

10. NADPH Quinone Reductase (Menaquinone-8) (NADPHQR3)
   H+ + Menaquinone 8 + Nicotinamide adenine dinucleotide phosphate - reduced → Menaquinol 8 + Nicotinamide adenine dinucleotide phosphate  (cytosol)
   Genes: k141_114_322

11. Trithionate Reductase (TTONR1pp)
   Menaquinol 8 [cytosol] + Trithionate [periplasm] → 4 H+ [cytosol] + Menaquinone 8 [cytosol] + Sulfite [periplasm] + Thiosulfate [periplasm]

Genes: k141_324_78, k141_324_79, k141_324_80, k141_178_3, k141_114_322, k141_114_291, k141_114_293, k141_114_292, k141_114_132, k141_448_376, k141_114_149, k141_114_150, k141_255_41, k141_272_2, k141_277_16